Thiamine metabolism in Ruminococcus bicirculans (ex Wegman et al. 2014)
Subsystem of 1160721.0 (lanl/friendlyNets), a genome-scale metabolic model of Ruminococcus bicirculans (ex Wegman et al. 2014). It holds 8 reactions and 7 genes.
The model file names no subsystems; reactions are grouped by the subsystem or pathway that their identifiers have in BiGG, VMH, KEGG or MetaCyc, so a group may be only a fragment of its pathway.

- Toxopyrimidine + ATP -> 4-Amino-5-phosphomethyl-2-methylpyrimidine + ADP + H+ in the cytosol. ATP:4-amino-5-hydroxymethyl-2-methylpyrimidine 5-phosphotransferase (EC 2.7.1.49), encoded by CCO05776.1.
- ATP + H+ + 4-Amino-5-phosphomethyl-2-methylpyrimidine -> ADP + 4-Amino-2-methyl-5-diphosphomethylpyrimidine in the cytosol. ATP:4-amino-2-methyl-5-phosphomethylpyrimidine phosphotransferase (EC 2.7.4.7), encoded by CCO05776.1.
- 4-Methyl-5--2-phosphoethyl-thiazole + 4-Amino-2-methyl-5-diphosphomethylpyrimidine -> Thiamine phosphate + PPi in the cytosol. 2-methyl-4-amino-5-hydroxymethylpyrimidine-diphosphate:4-methyl-5-(2-phosphoethyl)-thiazole 2-methyl-4-aminopyridine-5-methenyltransferase (EC 2.5.1.3), encoded by CCO05781.1.
- 2-(2-Carboxy-4-methylthiazol-5-yl)ethyl phosphate + 2 H+ + 4-Amino-2-methyl-5-diphosphomethylpyrimidine -> CO2 + PPi + Thiamine phosphate in the cytosol. thiamine-phosphate diphosphorylase (EC 2.5.1.3), encoded by CCO05781.1.
- S-Adenosyl-L-methionine + AIR <-> CO + 5'-Deoxyadenosine + Formate + L-Methionine + H+ + 4-Amino-5-phosphomethyl-2-methylpyrimidine in the cytosol. thiC (gene name) (EC 4.1.99.17), encoded by CCO05777.1.
- Thiamin + ATP -> TPP + AMP + H+ in the cytosol. ATP:thiamine diphosphotransferase (EC 2.7.6.2), encoded by CCO04728.1.
- Pyruvate + H+ + Glyceraldehyde3-phosphate -> CO2 + 1-deoxy-D-xylulose5-phosphate in the cytosol. 1-Deoxy-D-xylulose-5-phosphate pyruvate-lyase (carboxylating) (EC 2.2.1.7), encoded by CCO06061.1 or CCO05057.1.
- 4-Methyl-5--2-hydroxyethyl-thiazole + ATP -> ADP + H+ + 4-Methyl-5--2-phosphoethyl-thiazole in the cytosol. ATP:4-methyl-5-(2-hydroxyethyl)-thiazole 2-phosphotransferase (EC 2.7.1.50), encoded by CCO05779.1.